Path2Models BMID000000141159: Aminobenzoate degradation
Organism: Bacteroides fragilis (strain YCH46)
2 reactions and 2 genes.
The model assigns no subsystems; reactions are grouped by the KEGG pathway of their KEGG reaction, so a group may be only a fragment of its pathway. Arrows are two-way because the pipeline did not curate directions.

1. 4-Nitrophenyl phosphate phosphohydrolase, EC 3.1.3.1, 3.1.3.2, 3.1.3.41
   H2O + 4-nitrophenyl phosphate <=> H(+) + 4-nitrophenolate + phosphate  (intracellular)
   Genes: BF0480

2. R07833, EC 2.3.1.-
   CoA + 3-hydroxy-5- oxohexanoyl-CoA <=> acetyl-CoA(4-) + (S)-3-hydroxybutanoyl-CoA(4-)  (intracellular)
   Genes: BF1908

Genes: BF0480, BF1908